Prevotella_12 (cgj-tang/MAMBO_MCMC_run): Amino sugar and nucleotide sugar metabolism
Organism: an organism or community that the file does not name
10 reactions and 7 genes.
The model file names no subsystems; reactions are grouped by the subsystem or pathway that their identifiers have in BiGG, VMH, KEGG or MetaCyc, so a group may be only a fragment of its pathway.

reaction | equation | compartment | EC | gene rule | PMID
rxn01485_c0: D-Glucosamine 1-phosphate 1,6-phosphomutase | D-Glucosamine1-phosphate <-> D-Glucosamine phosphate | cytosol_0 | 5.4.2.10 | kb|g.2466.peg.824 | -
rxn00552_c0: D-Glucosamine-6-phosphate ketol-isomerase(deaminating) | H2O + D-Glucosamine phosphate -> NH3 + D-fructose-6-phosphate | cytosol_0 | 3.5.99.6 | kb|g.2466.peg.951 | -
rxn00897_c0: N-Acyl-D-glucosamine 2-epimerase | N-Acetyl-D-glucosamine <-> N-Acetyl-D-mannosamine | cytosol_0 | 2.7.1.59, 5.1.3.8 | kb|g.2466.peg.186 | -
rxn02285_c0: UDP-N-acetylmuramate:NADP+ oxidoreductase | NADP + UDP-MurNAc <-> NADPH + H+ + UDP-N-acetylglucosamine enolpyruvate | cytosol_0 | 1.1.1.158, 1.3.1.98 | kb|g.2466.peg.16 | -
rxn00461_c0: Phosphoenolpyruvate:UDP-N-acetyl-D-glucosamine | UDP-N-acetylglucosamine + Phosphoenolpyruvate <-> Phosphate + H+ + UDP-N-acetylglucosamine enolpyruvate | cytosol_0 | 2.5.1.7 | kb|g.2466.peg.858 | -
rxn03638_c0: Acetyl-CoA:D-glucosamine-1-phosphate N-acetyltransferase | Acetyl-CoA + D-Glucosamine1-phosphate -> CoA + H+ + N-Acetyl-D-glucosamine1-phosphate | cytosol_0 | 2.3.1.157 | unknown gene | -
rxn00293_c0: UTP:N-acetyl-alpha-D-glucosamine-1-phosphate uridylyltransferase | UTP + N-Acetyl-D-glucosamine1-phosphate -> PPi + UDP-N-acetylglucosamine | cytosol_0 | 2.7.7.23 | unknown gene | -
rxn00295_c0: UDP-N-acetyl-D-glucosamine 4-epimerase | UDP-N-acetylglucosamine <-> UDP-N-acetyl-D-galactosamine | cytosol_0 | 5.1.3.2, 5.1.3.7 | kb|g.2466.peg.620 | -
rxn00292_c0: UDP-N-acetyl-D-glucosamine 2-epimerase | H2O + UDP-N-acetylglucosamine -> UDP + N-Acetyl-D-mannosamine | cytosol_0 | 3.2.1.183, 5.1.3.14 | kb|g.2466.peg.1059 | -
rxn00297_c0: UDP-N-acetyl-D-glucosamine 2-epimerase | UDP-N-acetylglucosamine <-> UDP-N-acetyl-D-mannosamine | cytosol_0 | 5.1.3.14 | kb|g.2466.peg.1059 | -

Genes: kb|g.2466.peg.858, kb|g.2466.peg.620, kb|g.2466.peg.824, kb|g.2466.peg.951, kb|g.2466.peg.1059, kb|g.2466.peg.186, kb|g.2466.peg.16